One subsystem of BiGGr 562_59071, a genome-scale metabolic model of Escherichia coli (genome 562.59071): 26 reactions and 21 genes.
The model file names no subsystems; reactions are grouped by the subsystem or pathway that their identifiers have in BiGG, VMH, KEGG or MetaCyc, so a group may be only a fragment of its pathway.

reaction | equation | compartment | EC | gene rule | PMID
dihydroorotase | (S)-dihydroorotate + H2O ⇌ N-carbamoyl-L-aspartate(2-) + hydron | cytosol | 3.5.2.3 | OMCLBPEP_03629 | -
orotidine-5'-phosphate decarboxylase | hydron + orotidine 5'-phosphate(3-) → CO2 + uridine 5'-monophosphate(2-) | cytosol | 4.1.1.23 | OMCLBPEP_03828 | -
GMP reductase | guanosine 5'-monophosphate(2-) + 2 hydron + NADPH(4-) → IMP(2-) + NADP(3-) + ammonium | cytosol | 1.7.1.7 | OMCLBPEP_02632 | -
IMP cyclohydrolase | H2O + IMP(2-) ⇌ 5-formamido-1-(5-phospho-D-ribosyl)imidazole-4-carboxamide(2-) | cytosol | 2.1.2.3, 3.5.4.10 | OMCLBPEP_04608 | -
phosphoribosylaminoimidazolecarboxamide formyltransferase | (6R)-10-formyltetrahydrofolate(2-) + 5-amino-1-(5-phospho-D-ribosyl)imidazole-4-carboxamide(2-) ⇌ 5-formamido-1-(5-phospho-D-ribosyl)imidazole-4-carboxamide(2-) + (6S)-5,6,7,8-tetrahydrofolate(2-) | cytosol | 2.1.2.3 | OMCLBPEP_04608 | -
phosphoribosylglycinamide formyltransferase | (6R)-10-formyltetrahydrofolate(2-) + N(1)-(5-phospho-beta-D-ribosyl)glycinamide(1-) ⇌ N(2)-formyl-N(1)-(5-phospho-beta-D-ribosyl)glycinamide(2-) + hydron + (6S)-5,6,7,8-tetrahydrofolate(2-) | cytosol | 2.1.2.2 | OMCLBPEP_01390 | -
phosphoribosylformylglycinamidine synthase | ATP(4-) + N(2)-formyl-N(1)-(5-phospho-beta-D-ribosyl)glycinamide(2-) + L-glutamine + H2O → ADP(3-) + 2-formamido-N(1)-(5-O-phosphonato-beta-D-ribosyl)acetamidine + L-glutamate(1-) + hydron + phosphate | cytosol | 6.3.5.3 | OMCLBPEP_01332 | -
phosphoribosylglycinamide synthase | ATP(4-) + glycine + 5-phospho-beta-D-ribosylaminium(1-) ⇌ ADP(3-) + N(1)-(5-phospho-beta-D-ribosyl)glycinamide(1-) + hydron + phosphate | cytosol | 6.3.4.13 | OMCLBPEP_04609 | -
GAR transformylase-T | ATP(4-) + formate + N(1)-(5-phospho-beta-D-ribosyl)glycinamide(1-) → ADP(3-) + N(2)-formyl-N(1)-(5-phospho-beta-D-ribosyl)glycinamide(2-) + hydron + phosphate | cytosol | 2.1.2, 2.1.2.- | OMCLBPEP_04466 | -
IMP dehydrogenase | H2O + IMP(2-) + NAD(1-) → hydron + NADH(2-) + 5'-xanthylate(2-) | cytosol | 1.1.1.205 | OMCLBPEP_01381 | -
GMP synthase | ATP(4-) + L-glutamine + H2O + 5'-xanthylate(2-) → adenosine 5'-monophosphate(2-) + L-glutamate(1-) + guanosine 5'-monophosphate(2-) + 2 hydron + diphosphate(3-) | cytosol | 6.3.5.2 | OMCLBPEP_01382 | -
adenylsuccinate lyase | N(6)-(1,2-dicarboxylatoethyl)-AMP(4-) ⇌ adenosine 5'-monophosphate(2-) + fumarate(2-) | cytosol | 4.3.2.2 | OMCLBPEP_03697 | -
adenylosuccinate lyase | SAICAR(4-) ⇌ 5-amino-1-(5-phospho-D-ribosyl)imidazole-4-carboxamide(2-) + fumarate(2-) | cytosol | 4.3.2.2 | OMCLBPEP_03697 | -
Fumarate dependent DHORD | (S)-dihydroorotate + fumarate(2-) → orotate + succinate(2-) | cytosol | 1.3.98.1 | - | -
orotate phosphoribosyltransferase | orotidine 5'-phosphate(3-) + diphosphate(3-) ⇌ orotate + 5-O-phosphonato-alpha-D-ribofuranosyl diphosphate(5-) | cytosol | 2.4.2.10 | OMCLBPEP_00064 | -
glutamine phosphoribosyldiphosphate amidotransferase | L-glutamine + H2O + 5-O-phosphonato-alpha-D-ribofuranosyl diphosphate(5-) → L-glutamate(1-) + diphosphate(3-) + 5-phospho-beta-D-ribosylaminium(1-) | cytosol | 2.4.2.14 | OMCLBPEP_01570 | -
GMP synthase | ATP(4-) + ammonium + 5'-xanthylate(2-) → adenosine 5'-monophosphate(2-) + guanosine 5'-monophosphate(2-) + 2 hydron + diphosphate(3-) | cytosol | 6.3.5.2 | OMCLBPEP_01382 | -
adenylosuccinate synthase | L-aspartate(1-) + GTP(4-) + IMP(2-) → N(6)-(1,2-dicarboxylatoethyl)-AMP(4-) + GDP(3-) + 2 hydron + phosphate | cytosol | 6.3.4.4 | OMCLBPEP_02234 | -
dihydroorotic acid (menaquinone-8) | (S)-dihydroorotate + menaquinone-8 → menaquinol-8 + orotate | cytosol | - | OMCLBPEP_03514 | -
phosphoribosylaminoimidazole carboxylase (mutase rxn) | 5-amino-1-(5-phosphonato-D-ribosyl)imidazole-4-carboxylate ⇌ 5-carboxylatoamino-1-(5-O-phosphonato-D-ribosyl)imidazole(3-) | cytosol | 5.4.99.18 | OMCLBPEP_03031 | -
dihydoorotic acid dehydrogenase (quinone8) | (S)-dihydroorotate + ubiquinone-8 → orotate + ubiquinol-8 | cytosol | - | OMCLBPEP_03514 | -
CTP synthase (glutamine) | ATP(4-) + L-glutamine + H2O + UTP(4-) → ADP(3-) + CTP(4-) + L-glutamate(1-) + 2 hydron + phosphate | cytosol | 6.3.4.2 | OMCLBPEP_01128 | -
phosphoribosylaminoimidazolesuccinocarboxamide synthase | 5-amino-1-(5-phosphonato-D-ribosyl)imidazole-4-carboxylate + L-aspartate(1-) + ATP(4-) → SAICAR(4-) + ADP(3-) + hydron + phosphate | cytosol | 6.3.2.6 | OMCLBPEP_01416 | -
yUMP synthetase | D-ribofuranose 5-phosphate(2-) + uracil ⇌ H2O + pseudouridine 5'-phosphate(2-) | cytosol | - | OMCLBPEP_01721 | -
pseudouridine kinase | ATP(4-) + pseudouridine → ADP(3-) + hydron + pseudouridine 5'-phosphate(2-) | cytosol | - | OMCLBPEP_01720 | -
Purine Nucleoside Phorphoramidase | N(epsilon)-(5'-guanylyl)-N(alpha)-acetyl-L-lysine methyl ester(1-) + H2O → guanosine 5'-monophosphate(2-) + N(alpha)-acetyl-L-lysine methyl ester(1+) | cytosol | - | OMCLBPEP_03669 | -

Genes: OMCLBPEP_03629, OMCLBPEP_03828, OMCLBPEP_03514, OMCLBPEP_00064, OMCLBPEP_04608, OMCLBPEP_01381, OMCLBPEP_03031, OMCLBPEP_03697, OMCLBPEP_01128, OMCLBPEP_02234, OMCLBPEP_01382, OMCLBPEP_04466, OMCLBPEP_01570, OMCLBPEP_02632, OMCLBPEP_01390, OMCLBPEP_04609, OMCLBPEP_01332, OMCLBPEP_01416, OMCLBPEP_01721, OMCLBPEP_01720, OMCLBPEP_03669

Subsystem: Purine and Pyrimidine Biosynthesis